One subsystem of Eubacterium biforme DSM 3989 (cgj-tang/MAMBO_MCMC_run), a genome-scale metabolic model of Holdemanella biformis DSM 3989: 14 reactions and 3 genes.
The model file names no subsystems; reactions are grouped by the subsystem or pathway that their identifiers have in BiGG, VMH, KEGG or MetaCyc, so a group may be only a fragment of its pathway.

- 2 Acetyl-CoA <=> Acetoacetyl-CoA + Coenzyme A in the cytosol. acetyl-CoA C-acetyltransferase (EC 2.3.1.9), encoded by 0000000.0.peg.1236 and 0000000.0.peg.1237.
- Acetoacetyl-CoA + proton + Nicotinamide adenine dinucleotide - reduced <=> (S)-3-hydroxybutanoyl-CoA(4-) + Nicotinamide adenine dinucleotide in the cytosol. 3-hydroxyacyl-CoA dehydrogenase (acetoacetyl-CoA) (EC 1.1.1.35), encoded by 0000000.0.peg.1241.
- Acetyl-CoA + Butanoyl-CoA <=> 3-Oxohexanoyl-CoA + Coenzyme A in the cytosol. acetyl-CoA C-acyltransferase (butanoyl-CoA) (r) (EC 2.3.1.16), encoded by 0000000.0.peg.1236 and 0000000.0.peg.1237.
- 3-Oxohexanoyl-CoA + proton + Nicotinamide adenine dinucleotide - reduced <=> (S)-3-Hydroxyhexanoyl-CoA + Nicotinamide adenine dinucleotide in the cytosol. 3-hydroxyacyl-CoA dehydrogenase (3-oxohexanoyl-CoA) (EC 1.1.1.35), encoded by 0000000.0.peg.1241.
- Acetyl-CoA + Hexanoyl-CoA (n-C6:0CoA) <=> 3-Oxooctanoyl-CoA + Coenzyme A in the cytosol. acetyl-CoA C-acyltransferase (hexanoyl-CoA) (r) (EC 2.3.1.16), encoded by 0000000.0.peg.1236 and 0000000.0.peg.1237.
- 3-Oxooctanoyl-CoA + proton + Nicotinamide adenine dinucleotide - reduced <=> (S)-3-Hydroxyoctanoyl-CoA + Nicotinamide adenine dinucleotide in the cytosol. 3-hydroxyacyl-CoA dehydrogenase (3-oxooctanoyl-CoA) (EC 1.1.1.35), encoded by 0000000.0.peg.1241.
- Acetyl-CoA + Octanoyl-CoA (n-C8:0CoA) <=> 3-Oxodecanoyl-CoA + Coenzyme A in the cytosol. acetyl-CoA C-acyltransferase (octanoyl-CoA) (r) (EC 2.3.1.16), encoded by 0000000.0.peg.1236 and 0000000.0.peg.1237.
- 3-Oxodecanoyl-CoA + proton + Nicotinamide adenine dinucleotide - reduced <=> (S)-3-Hydroxydecanoyl-CoA + Nicotinamide adenine dinucleotide in the cytosol. 3-hydroxyacyl-CoA dehydrogenase (3-oxodecanoyl-CoA) (EC 1.1.1.35), encoded by 0000000.0.peg.1241.
- Acetyl-CoA + Decanoyl-CoA (n-C10:0CoA) <=> 3-Oxododecanoyl-CoA + Coenzyme A in the cytosol. acetyl-CoA C-acyltransferase (decanoyl-CoA) (r) (EC 2.3.1.16), encoded by 0000000.0.peg.1236 and 0000000.0.peg.1237.
- 3-Oxododecanoyl-CoA + proton + Nicotinamide adenine dinucleotide - reduced <=> (S)-3-Hydroxydodecanoyl-CoA + Nicotinamide adenine dinucleotide in the cytosol. 3-hydroxyacyl-CoA dehydrogenase (3-oxododecanoyl-CoA) (EC 1.1.1.35), encoded by 0000000.0.peg.1241.
- Acetyl-CoA + Dodecanoyl-CoA (n-C12:0CoA) <=> 3-Oxotetradecanoyl-CoA + Coenzyme A in the cytosol. acetyl-CoA C-acyltransferase (dodecanoyl-CoA) (r) (EC 2.3.1.16), encoded by 0000000.0.peg.1236 and 0000000.0.peg.1237.
- 3-Oxotetradecanoyl-CoA + proton + Nicotinamide adenine dinucleotide - reduced <=> (S)-3-Hydroxytetradecanoyl-CoA + Nicotinamide adenine dinucleotide in the cytosol. 3-hydroxyacyl-CoA dehydrogenase (3-oxotetradecanoyl-CoA) (EC 1.1.1.35), encoded by 0000000.0.peg.1241.
- Acetyl-CoA + Tetradecanoyl-CoA (n-C14:0CoA) <=> 3-oxopalmitoyl-CoA(4-) + Coenzyme A in the cytosol. acetyl-CoA C-acyltransferase (tetradecanoyl-CoA) (r) (EC 2.3.1.16), encoded by 0000000.0.peg.1236 and 0000000.0.peg.1237.
- 3-oxopalmitoyl-CoA(4-) + proton + Nicotinamide adenine dinucleotide - reduced <=> (S)-3-Hydroxyhexadecanoyl-CoA + Nicotinamide adenine dinucleotide in the cytosol. 3-hydroxyacyl-CoA dehydrogenase (3-oxohexadecanoyl-CoA) (EC 1.1.1.35), encoded by 0000000.0.peg.1241.

Subsystem: Membrane Lipid Metabolism